Cardiolipin Biosynthesis CL(i-14:0/a-17:0/i-19:0/21:0) (SMP0422143)

Organism: Mus musculus
Category: Metabolite Pathway / Metabolic

Description
Cardiolipin (CL) is an important component of the inner mitochondrial membrane where it constitutes about 20% of the total lipid composition. It is essential for the optimal function of numerous enzymes that are involved in mitochondrial energy metabolism (Wikipedia). Cardiolipin biosynthesis occurs mainly in the mitochondria, but there also exists an alternative synthesis route for CDP-diacylglycerol that takes place in the endoplasmic reticulum. This second route may supplement this pathway. All membrane-localized enzymes are coloured dark green in the image. First, dihydroxyacetone phosphate (or glycerone phosphate) from glycolysis is used by the cytosolic enzyme glycerol-3-phosphate dehydrogenase [NAD(+)] to synthesize sn-glycerol 3-phosphate. Second, the mitochondrial outer membrane enzyme glycerol-3-phosphate acyltransferase esterifies an acyl-group to the sn-1 position of sn-glycerol 3-phosphate to form 1-acyl-sn-glycerol 3-phosphate (lysophosphatidic acid or LPA). Third, the enzyme 1-acyl-sn-glycerol-3-phosphate acyltransferase converts LPA into phosphatidic acid (PA or 1,2-diacyl-sn-glycerol 3-phosphate) by esterifying an acyl-group to the sn-2 position of the glycerol backbone. PA is then transferred to the inner mitochondrial membrane to continue cardiolipin synthesis. Fourth, magnesium-dependent phosphatidate cytidylyltransferase catalyzes the conversion of PA into CDP-diacylglycerol. Fifth, CDP-diacylglycerol--glycerol-3-phosphate 3-phosphatidyltransferase synthesizes phosphatidylglycerophosphate (PGP). Sixth, phosphatidylglycerophosphatase and protein-tyrosine phosphatase dephosphorylates PGP to form phosphatidylglycerol (PG). Last, cardiolipin synthase catalyzes the synthesis of cardiolipin by transferring a phosphatidyl group from a second CDP-diacylglycerol to PG. It requires a divalent metal cation cofactor.

Reactions among these elements
1. Dihydroxyacetone phosphate + NADH => Glycerol 3-phosphate + NAD; catalyst: Glycerol-3-phosphate dehydrogenase [NAD(+)], cytoplasmic (Gpd1)
2. Isotetradecanoyl-CoA + Glycerol 3-phosphate => Coenzyme A + LysoPA(i-14:0/0:0); catalyst: Glycerol-3-phosphate acyltransferase
3. LysoPA(i-14:0/0:0) + Anteisoheptadecanoyl-CoA => PA(i-14:0/a-17:0) + Coenzyme A; catalyst: 1-Acyl-sn-glycerol-3-phosphate acyltransferase epsilon
4. Cytidine triphosphate + PA(i-14:0/a-17:0) => Pyrophosphate + CDP-DG(i-14:0/a-17:0); catalyst: Phosphatidate cytidylyltransferase 2
5. CDP-DG(i-14:0/a-17:0) + Glycerol 3-phosphate => PGP(i-14:0/a-17:0) + Cytidine monophosphate; catalyst: CDP-diacylglycerol--glycerol-3-phosphate 3-phosphatidyltransferase, mitochondrial

Proteins
Glycerol-3-phosphate dehydrogenase [NAD(+)], cytoplasmic (Gpd1, P13707); Glycerol-3-phosphate dehydrogenase [NAD(+)], cytoplasmic (Gpd1, Q5DTS5); 1-Acyl-sn-glycerol-3-phosphate acyltransferase epsilon (Agpat5, Q9D1E8); 1-acyl-sn-glycerol-3-phosphate acyltransferase epsilon (Agpat5, Q8CGN6); Phosphatidate cytidylyltransferase 2 (Cds2, Q99L43); Phosphatidate cytidylyltransferase 2 (Cds2, Q6NSU1); CDP-diacylglycerol--glycerol-3-phosphate 3-phosphatidyltransferase, mitochondrial (Pgs1, Q8BHF7); CDP-diacylglycerol--glycerol-3-phosphate 3-phosphatidyltransferase, mitochondrial (Pgs1, Q8R4R7); Phosphatidylglycerophosphatase and protein-tyrosine phosphatase 1 (Ptpmt1, Q66GT5); Phosphatidylglycerophosphatase and protein-tyrosine phosphatase 1 (Ptpmt1, Q9D622); Glycerol-3-phosphate acyltransferase; Cardiolipin synthase

Genes in the diagram
Gpam, Crls1

Metabolites
Anteisoheptadecanoyl-CoA; CDP-DG(i-14:0/a-17:0); Coenzyme A; Cytidine monophosphate; Cytidine triphosphate; Dihydroxyacetone phosphate; Glycerol 3-phosphate; Hydrogen Ion; Isotetradecanoyl-CoA; LysoPA(i-14:0/0:0); NAD; NADH; PA(i-14:0/a-17:0); PG(16:0/16:0); PGP(i-14:0/a-17:0); Phosphate; Pyrophosphate; Water

References
PMID 3027100, PMID 3755721, PMID 3015943, PMID 1721057, PMID 16682971, PMID 16141072